# De Novo Triacylglycerol Biosynthesis TG(20:0/17:0/a-13:0) (SMP0101859, PW102899)

Organism: Mus musculus
Category: Metabolic
Propagated by homology from PW034614

## Steps
1. NADH + Dihydroxyacetone phosphate + Hydrogen Ion => NAD + Glycerol 3-phosphate; catalysed by Glycerol-3-phosphate dehydrogenase [NAD(+)], cytoplasmic (Gpd1)
2. Eicosanoyl-CoA + Glycerol 3-phosphate => Coenzyme A + LPA(20:0/0:0); catalysed by Glycerol-3-phosphate acyltransferase 1, mitochondrial (Gpam)
3. Transport: LPA(20:0/0:0) [Mitochondrial Outer Membrane] => LPA(20:0/0:0) [Endoplasmic Reticulum Membrane]
4. LPA(20:0/0:0) + Heptadecanoyl-CoA => Coenzyme A + PA(20:0/17:0); catalysed by 1-acyl-sn-glycerol-3-phosphate acyltransferase beta (Agpat2)
5. PA(20:0/17:0) + Water => DG(20:0/17:0/0:0) + Phosphate; catalysed by Phosphatidate phosphatase LPIN1 (Lpin1)
6. DG(20:0/17:0/0:0) + Anteisotridecanoyl-CoA => Coenzyme A + TG(20:0/17:0/a-13:0); catalysed by Diacylglycerol O-acyltransferase 1 (Dgat1)

## Linked pathways
Glycolysis via Dihydroxyacetone phosphate

## Proteins
Diacylglycerol O-acyltransferase 1 (Dgat1, Q9Z2A7); Glycerol-3-phosphate acyltransferase 1, mitochondrial (Gpam, Q61586); Phosphatidate phosphatase LPIN1 (Lpin1, Q91ZP3); 1-acyl-sn-glycerol-3-phosphate acyltransferase beta (Agpat2, Q8K3K7); Glycerol-3-phosphate dehydrogenase [NAD(+)], cytoplasmic (Gpd1, P13707)

## Metabolites
Anteisotridecanoyl-CoA; Coenzyme A; DG(20:0/17:0/0:0); Dihydroxyacetone phosphate; Eicosanoyl-CoA; Glycerol 3-phosphate; Heptadecanoyl-CoA; Hydrogen Ion; LPA(20:0/0:0); NAD; NADH; PA(20:0/17:0); Phosphate; TG(20:0/17:0/a-13:0); Water

## Summary
A triglyceride (TG, triacylglycerol, TAG, or triacylglyceride) is an ester derived from glycerol and three fatty acids. Triglycerides are the main constituents of body fat in humans and other animals, as well as vegetable fat. They are also present in the blood to enable the bidirectional transference of adipose fat and blood glucose from the liver, and are a major component of human skin oils (Wikipedia). De novo biosynthesis of triglycerides is also known as the phosphatidic acid pathway, and it is mainly associated with the liver and adipose tissue. All membrane-localized enzymes are coloured dark green in the image. First, dihydroxyacetone phosphate (or glycerone phosphate) from glycolysis is used by the cytosolic enzyme glycerol-3-phosphate dehydrogenase [NAD(+)] to synthesize sn-glycerol 3-phosphate. Second, the mitochondrial outer membrane enzyme glycerol-3-phosphate acyltransferase esterifies an acyl-group to the sn-1 position of sn-glycerol 3-phosphate to form 1-acyl-sn-glycerol 3-phosphate (lysophosphatidic acid or LPA). The next three steps are localized to the endoplasmic reticulum membrane. The enzyme 1-acyl-sn-glycerol-3-phosphate acyltransferase converts LPA into phosphatidic acid (1,2-diacyl-sn-glycerol 3-phosphate) by esterifying an acyl-group to the sn-2 position of the glycerol backbone. Next, magnesium-dependent phosphatidate phosphatase catalyzes the conversion of phosphatidic acid into diacylglycerol. Last, the enzyme diacylglycerol O-acyltransferase synthesizes triacylglycerol from diacylglycerol and a fatty acyl-CoA.

## References
PMID 8944226